1338035.3 (emmamglass/PATHGENN): Alanine, aspartate and glutamate metabolism
Organism: Campylobacter jejuni 32488
13 reactions and 17 genes.
The model file names no subsystems; reactions are grouped by the subsystem or pathway that their identifiers have in BiGG, VMH, KEGG or MetaCyc, so a group may be only a fragment of its pathway.
Gene identifiers with a prefix, such as cjz:M635_03205, appear to be sequence matches in KEGG and can belong to other species.

1. (S)-1-Pyrroline-5-Carboxylate:Nadp+ Oxidoreductase, EC 1.5.1.12
   1-Pyrroline-5-carboxylate + 2 H2O + NADP ⇌ NADPH + L-Glutamate + H+  (cytosol)
   Genes: cjz:M635_03205

2. Glucosamine--Fructose-6-Phosphate Aminotransferase (Isomerizing), EC 2.6.1.16
   L-Glutamine + D-fructose-6-phosphate ⇌ D-Glucosamine phosphate + L-Glutamate  (cytosol)
   Genes: bav:BAV0087 or plz:S4054249_18540 or cjz:M635_02530

3. 1-Pyrroline-5-Carboxylate Dehydrogenase, EC 1.5.1.12
   2 H2O + NAD + 1-Pyrroline-5-carboxylate ⇌ NADH + L-Glutamate + H+  (cytosol)
   Genes: cjz:M635_03205

4. GOGAT, EC 1.4.1.13
   NADP + 2 L-Glutamate ⇌ NADPH + 2-Oxoglutarate + L-Glutamine + H+  (cytosol)
   Genes: cje:Cj0009 or cjz:M635_04390

5. Glutamate Dehydrogenase 2, EC 1.4.1.3, 1.4.1.4
   H2O + NADP + L-Glutamate ⇌ NADPH + NH3 + 2-Oxoglutarate + H+  (cytosol)
   Genes: cje:Cj0009 or cjz:M635_04390

6. 2-oxoglutarate-glutamate aminotransferase, EC 2.6.1.1
   2-Oxoglutarate + L-Aspartate ⇌ L-Glutamate + Oxaloacetate  (cytosol)
   Genes: cjl:PJ17_03695

7. Glutamate-Ammonia Ligase, EC 6.3.1.2
   ATP + NH3 + L-Glutamate → ADP + Phosphate + L-Glutamine + H+  (cytosol)
   Genes: cjz:M635_07825

8. GLUN, EC 3.5.1.2, 3.5.1.38, 6.3.5.4
   H2O + L-Glutamine → NH3 + L-Glutamate  (cytosol)
   Genes: cjp:A911_01345 or haxi:HAALTHF_04080n or cje:Cj1494c

9. ASNN, EC 3.5.1.1, 3.5.1.38
   L-Asparagine + H2O → NH3 + L-Aspartate  (cytosol)
   Genes: cjej:N564_00028

10. L-Aspartate ammonia-lyase, EC 3.5.1.38, 4.3.1.1
   L-Aspartate ⇌ NH3 + Fumarate  (cytosol)
   Genes: caby:Cabys_2095 or cje:Cj0087

11. 2-(Nomega-L-arginino)succinate arginine-lyase (fumarate-forming), EC 4.3.2.1
   L-Argininosuccinate ⇌ L-Arginine + Fumarate  (cytosol)
   Genes: cjp:A911_04500

12. Aspartate Racemase, EC 5.1.1.13
   L-Aspartate ⇌ D-Aspartate  (cytosol)
   Genes: cjb:BN148_0085c

13. ARGSS, EC 6.3.4.5
   ATP + L-Aspartate + Citrulline → PPi + AMP + 2 H+ + L-Argininosuccinate  (cytosol)
   Genes: cjz:M635_07655

Genes: cjp:A911_04500, bav:BAV0087, plz:S4054249_18540, cjz:M635_02530, cjz:M635_03205, cje:Cj0009, cjz:M635_04390, cjz:M635_07825, cjej:N564_00028, caby:Cabys_2095, cje:Cj0087, cjl:PJ17_03695, cjp:A911_01345, haxi:HAALTHF_04080n, cje:Cj1494c, cjb:BN148_0085c, cjz:M635_07655